AGORA2 Lactobacillus brevis ATCC 367, a genome-scale metabolic model of Lactobacillus brevis ATCC 367: subsystems with one or two reactions
Reactions are grouped by the subsystem they have in other AGORA2 strains.

Benzoate degradation
1. 4-oxalocrotonate tautomerase, EC 5.3.2.6
   2-Hydroxymuconate <-> 4-Oxalocrotonate  (cytoplasm)
   Genes: 387344.13.peg.870
2. 4-carboxymuconolactone decarboxylase, EC 4.1.1.44
   2-Carboxy-2,5-dihydro-5-oxofuran-2-acetate + H+ -> 5-Oxo-4,5-dihydrofuran-2-acetate + CO2  (cytoplasm)
   Genes: 387344.13.peg.1860 and 387344.13.peg.1861

Tyrosine metabolism
1. 3-Hydroxy-L-Tyrosine Carboxy-Lyase, EC 4.1.1.28
   L-dopa + H+ -> CO2 + Dopamine  (cytoplasm)
   Genes: 387344.15.2119.peg
2. L-Tyrosine Carboxy-Lyase, EC 4.1.1.25, 4.1.1.28
   H+ + L-tyrosine -> CO2 + Tyramine  (cytoplasm)
   Genes: 387344.15.2119.peg

Methane metabolism
1. D-arabino-3-Hexulose 6-phosphate formaldehyde-lyase, EC 4.1.2.43
   formaldehyde + D-ribulose 5-phosphate(2-) <-> D-arabino-6-Phospho-hex-3-ulose  (cytoplasm)
   Genes: 387344.13.peg.436
2. 6-phospho-3-hexuloisomerase, EC 5.3.1.27
   D-arabino-6-Phospho-hex-3-ulose <-> D-Fructose 6-phosphate  (cytoplasm)
   Genes: 387344.13.peg.437

Tryptophan metabolism
1. Acetyl Coenzyme A C-Acetyltransferase, EC 2.3.1.9
   2 Acetyl-CoA <-> Acetoacetyl-CoA + CoA  (cytoplasm)
   Genes: 387344.13.peg.2110 or 387344.13.peg.2110

Glutathione metabolism
1. Alanyl Aminopeptidase (Cys-Gly), EC 3.4.11.1, 3.4.11.2, 3.4.11.23, 3.4.13.-, 3.4.13.18
   L-cysteinylglycine + H2O -> L-cysteine + Glycine  (cytoplasm)
   Genes: 387344.13.peg.1814 or 387344.13.peg.1901 or 387344.13.peg.955
2. Gamma-Glutamylcysteine Synthetase, EC 6.3.2.2
   ATP + L-cysteine + L-glutamate -> ADP + gamma-L-Glutamyl-L-cysteine + H+ + phosphate  (cytoplasm)
   Genes: 387344.13.peg.1494

Biotin metabolism
1. biotin-[acetyl-CoA-carboxylase] ligase, irreversible, EC 6.2.1.11, 6.3.4.9, 6.3.4.10, 6.3.4.11, 6.3.4.15
   Biotinyl-5-AMP + Diphosphate -> ATP + Biotin + H+  (cytoplasm)
   Genes: 387344.13.peg.896
2. biotin-carboxyl-carrier-protein:carbon-dioxide ligase (ADP-forming)
   Holocarboxylase (biotin covalent bound to Lys residue of apoC) + ATP + Bicarbonate -> ADP + Carboxybiotin-carboxyl-carrier protein + H+ + phosphate  (cytoplasm)
   Genes: 387344.13.peg.896 and 387344.13.peg.900 and 387344.13.peg.902

Heparan sulfate degradation
1. B-galactosidase (Lactulose)
   H2O + Lactulose -> D-Fructose + D-Galactose  (cytoplasm)
   Genes: 387344.15.2161_14.peg or 387344.15.2162_13.peg

tRNA Charging
1. Glutamyl-tRNA synthetase, EC 6.1.1.17
   ATP + L-glutamate + tRNA (Glu) -> AMP + L-Glutamyl-tRNA(Glu) + Diphosphate  (cytoplasm)
   Genes: 387344.13.peg.559 or 387344.13.peg.81

Tetrahydrobiopterin metabolism
1. GTP Cyclohydrolase I, EC 3.5.4.16
   GTP + H2O -> 7,8-dihydroneopterin 3-triphosphate(4-) + Formate + H+  (cytoplasm)

Miscellaneous
1. Carboxylic Acid Dissociation, EC 4.2.1.1
   CO2 + H2O <-> H+ + Bicarbonate  (cytoplasm)
   Genes: 387344.13.peg.2139

Biosynthesis of siderophore group nonribosomal peptides
1. isochorismatase, EC 3.3.2.1
   H2O + Isochorismate -> 2,3-Dihydro-2,3-dihydroxybenzoate + Pyruvate  (cytoplasm)
   Genes: 387344.13.peg.893

Oxidative phosphorylation
1. Inorganic Diphosphatase, EC 3.6.1.1
   H2O + Diphosphate -> H+ + 2 phosphate  (cytoplasm)
   Genes: 387344.13.peg.778

Lipoate metabolism
1. RE1944, EC 2.3.1.65
   ATP + Lipoate <-> lipoyl-AMP(1-) + Diphosphate  (cytoplasm)
   Genes: 387344.13.peg.1550 or 387344.13.peg.178 or 387344.13.peg.1842 or 387344.13.peg.475

Bile acid synthesis
1. RE2636
   lithocholate + H+ + NADPH + O2 -> deoxycholic acid + H2O + NADP+  (cytoplasm)

ROS detoxification
1. hydrogen peroxide reductase (thioredoxin), EC 1.11.1.7
   Hydrogen peroxide + Reduced thioredoxin -> 2 H2O + Oxidized thioredoxin  (cytoplasm)
   Genes: 387344.13.peg.1147 or 387344.13.peg.331
2. Hydrogen-Peroxide:Hydrogen-Peroxide Oxidoreductase Ec:1.11.1.6
   2 Hydrogen peroxide -> 2 H2O + O2  (cytoplasm)
   Genes: 387344.13.peg.879

Others
1. Peptide-methionine thioredoxin-disulfide S-oxidoreductase
   H2O + Peptide-L-methionine + Oxidized thioredoxin <-> Peptide-L-methionine (R)-S-oxide + Reduced thioredoxin  (cytoplasm)
   Genes: 387344.13.peg.780

Sulfur metabolism
1. Thioredoxin reductase (EC 1.8.1.9)
   H+ + NADPH + Oxidized thioredoxin <-> NADP+ + Reduced thioredoxin  (cytoplasm)
   Genes: 387344.13.peg.1709 or 387344.13.peg.625

Unassigned
1. ATP:(R)-Glycerate 3-Phosphotransferase Ec:2.7.1.31
   ATP + D-glycerate -> 3-Phospho-D-glycerate + ADP + H+  (cytoplasm)
   Genes: 387344.13.peg.413